Path2Models BMID000000142118: Aminobenzoate degradation
Organism: Sinorhizobium meliloti GR4
7 reactions and 10 genes.
The model assigns no subsystems; reactions are grouped by the KEGG pathway of their KEGG reaction, so a group may be only a fragment of its pathway. Arrows are two-way because the pipeline did not curate directions.

1. (S)-3-Hydroxybutanoyl-CoA hydro-lyase (MNXR1863_i), EC 4.2.1.-, 4.2.1.116, 4.2.1.17, 4.2.1.55
   H2O + crotonoyl-CoA(4-) <-> (S)-3-hydroxybutanoyl-CoA(4-)  (intracellular)
   Genes: C770_GR4Chr0375 or C770_GR4Chr0529 or C770_RS26610 [C770_GR4pD0172]

2. 4-Nitrophenyl phosphate phosphohydrolase (MNXR6332_i), EC 3.1.3.1, 3.1.3.2, 3.1.3.41
   H2O + 4-nitrophenyl phosphate <-> H(+) + 4-nitrophenolate + phosphate  (intracellular)
   Genes: C770_GR4Chr3230

3. Anthranilate,NADH:oxygen oxidoreductase (1,2-hydroxylating, deaminating, decarboxylating) (MNXR6101_i), EC 1.14.12.1
   3 H(+) + NADH(2-) + anthranilate + dioxygen <-> CO(2) + NH4(+) + catechol + NAD(+)  (intracellular)
   Genes: C770_GR4Chr2628 or C770_RS30845 [C770_GR4pD1029]

4. Anthranilate,NADPH:oxygen oxidoreductase (1,2-hydroxylating, deaminating, decarboxylating) (MNXR5836_i), EC 1.14.12.1
   3 H(+) + anthranilate + dioxygen + NADPH <-> CO(2) + NH4(+) + catechol + NADP(+)  (intracellular)
   Genes: C770_GR4Chr2628 or C770_RS30845 [C770_GR4pD1029]

5. Acylamide aminohydrolase (MNXR9831_i), EC 3.5.1.13, 3.5.1.4, 3.5.5.1
   H2O + benzamide <-> NH4(+) + benzoate  (intracellular)
   Genes: C770_RS19125 [C770_GR4pC0020]

6. Benzoyl phosphate phosphohydrolase (MNXR59251_i), EC 3.6.1.7
   H2O + Benzoyl phosphate <-> 2 H(+) + benzoate + phosphate  (intracellular)
   Genes: C770_RS26360 [C770_GR4pD0122]

7. benzamide hydro-lyase (MNXR10761_i), EC 4.2.1.84
   H2O + benzonitrile <-> benzamide  (intracellular)
   Genes: C770_GR4Chr2159 or C770_GR4Chr2160